Pathway: Nucleotide metabolism - Blastococcus sp. PRF04-17
KEGG pathway blap01232
Organism: Blastococcus sp. PRF04-17 (Prokaryotes > Bacteria > Actinomycetota > Blastococcus)
Projected from a reference pathway through KEGG orthologs, so not all of it need apply to this organism.
Class: Pathway map

Guanine ribonucleotide biosynthesis, IMP => GDP,GTP (module M00050, complete in this genome):
1) IMP => Xanthosine 5'-phosphate. IMP + NAD+ + H2O <=> Xanthosine 5'-phosphate + NADH + H+ (R01130, EC 1.1.1.205). Catalysed by IMP dehydrogenase: guaB (MVA48_19410), MVA48_19415.
2) Xanthosine 5'-phosphate => GMP. ATP + Xanthosine 5'-phosphate + Ammonia <=> AMP + Diphosphate + GMP (R01230, EC 6.3.5.2). Catalysed by GMP synthase (glutamine-hydrolysing): guaA (MVA48_19420). Alternatively: ATP + Xanthosine 5'-phosphate + L-Glutamine + H2O <=> AMP + Diphosphate + GMP + L-Glutamate (R01231, EC 6.3.5.2). Catalysed by GMP synthase (glutamine-hydrolysing): guaA.
3) GMP <=> GDP. ATP + GMP <=> ADP + GDP (R00332, EC 2.7.4.8). Catalysed by guanylate kinase: gmk (MVA48_05165).
4) GDP <=> GTP. ATP + GDP <=> ADP + GTP (R00330, EC 2.7.4.6). Catalysed by nucleoside-diphosphate kinase: ndk (MVA48_08360).

Pyrimidine ribonucleotide biosynthesis, UMP => UDP/UTP,CDP/CTP (module M00052, complete in this genome):
1) UMP <=> UDP. ATP + UMP <=> ADP + UDP (R00158, EC 2.7.4.22). Catalysed by uridylate kinase: pyrH (MVA48_21890).
2) UDP <=> UTP. ATP + UDP <=> ADP + UTP (R00156, EC 2.7.4.6). Catalysed by nucleoside-diphosphate kinase: ndk.
3) UTP => CTP. ATP + UTP + Ammonia <=> ADP + Orthophosphate + CTP (R00571, EC 6.3.4.2). Catalysed by CTP synthase: MVA48_04555. Alternatively: ATP + UTP + L-Glutamine + H2O <=> ADP + Orthophosphate + CTP + L-Glutamate (R00573, EC 6.3.4.2). Catalysed by CTP synthase: MVA48_04555.
4) CTP <=> CDP. ATP + CDP <=> ADP + CTP (R00570, EC 2.7.4.6). Catalysed by nucleoside-diphosphate kinase: ndk.

Adenine ribonucleotide biosynthesis, IMP => ADP,ATP (module M00049, complete in this genome):
1) IMP => N6-(1,2-Dicarboxyethyl)-AMP. GTP + IMP + L-Aspartate <=> GDP + Orthophosphate + N6-(1,2-Dicarboxyethyl)-AMP (R01135, EC 6.3.4.4). Catalysed by adenylosuccinate synthase: MVA48_17830.
2) N6-(1,2-Dicarboxyethyl)-AMP => AMP. N6-(1,2-Dicarboxyethyl)-AMP <=> Fumarate + AMP (R01083, EC 4.3.2.2). Catalysed by adenylosuccinate lyase: purB (MVA48_17855).
3) AMP <=> ADP. ATP + AMP <=> 2 ADP (R00127, EC 2.7.4.3). Catalysed by adenylate kinase: MVA48_19200.
4) ADP <=> ATP. ATP + NDP <=> ADP + Nucleoside triphosphate (R00331, EC 2.7.4.6). Catalysed by nucleoside-diphosphate kinase: ndk.

Deoxyribonucleotide biosynthesis, ADP/GDP/CDP/UDP => dATP/dGTP/dCTP/dUTP (module M00053, partly present):
1) ADP => dADP. dADP + Thioredoxin disulfide + H2O <=> Thioredoxin + ADP (R02017, EC 1.17.4.1). Catalysed by ribonucleoside-diphosphate reductase alpha chain: MVA48_22380.
2) dADP <=> dATP. ATP + dADP <=> ADP + dATP (R01137, EC 2.7.4.6). Catalysed by nucleoside-diphosphate kinase: ndk.
3) New starting compound: GDP => dGDP. dGDP + Thioredoxin disulfide + H2O <=> GDP + Thioredoxin (R02019, EC 1.17.4.1). Catalysed by ribonucleoside-diphosphate reductase alpha chain: MVA48_22380.
4) dGDP <=> dGTP. ATP + dGDP <=> ADP + dGTP (R01857, EC 2.7.4.6). Catalysed by nucleoside-diphosphate kinase: ndk.
5) New starting compound: CDP => dCDP. dCDP + Thioredoxin disulfide + H2O <=> Thioredoxin + CDP (R02024, EC 1.17.4.1). Catalysed by ribonucleoside-diphosphate reductase alpha chain: MVA48_22380.
6) dCDP <=> dCTP. ATP + dCDP <=> ADP + dCTP (R02326, EC 2.7.4.6). Catalysed by nucleoside-diphosphate kinase: ndk.
7) New starting compound: UDP <=> dUDP. dUDP + Thioredoxin disulfide + H2O <=> Thioredoxin + UDP (R02018, EC 1.17.4.1). Catalysed by ribonucleoside-diphosphate reductase alpha chain: MVA48_22380.
8) dUDP <=> dUTP. ATP + dUDP <=> ADP + dUTP (R02331, EC 2.7.4.6). Catalysed by nucleoside-diphosphate kinase: ndk.

Pyrimidine deoxyribonucleotide biosynthesis, UDP => dTTP (module M00938, partly present):
1) UDP <=> dUDP. Reaction R02018 (MVA48_22380), as in step 7 of module M00053.
2) dUDP <=> dUTP. Reaction R02331 (ndk), as in step 8 of module M00053.
3) dUTP => dUMP. dUTP + H2O <=> dUMP + Diphosphate (R02100, EC 3.6.1.23). Catalysed by dUTP diphosphatase: dut (MVA48_01240).
4) dUMP => dTMP. dUMP + 5,10-Methylenetetrahydrofolate <=> Dihydrofolate + dTMP (R02101, EC 2.1.1.45). Catalysed by thymidylate synthase: MVA48_22160. Alternatively: 5,10-Methylenetetrahydrofolate + dUMP + NADPH + H+ <=> Tetrahydrofolate + dTMP + NADP+ (R06613, EC 2.1.1.148). Catalysed by thymidylate synthase (FAD): thyX (MVA48_22155).
5) dTMP => dTDP. Reaction R02094. No gene is listed for this step.
6) dTDP <=> dTTP. ATP + dTDP <=> ADP + dTTP (R02093, EC 2.7.4.6). Catalysed by nucleoside-diphosphate kinase: ndk.

Adenine ribonucleotide degradation, AMP => Urate (module M00958, partly present):
1) AMP => IMP. Reaction R00181. No gene is listed for this step.
2) IMP => Inosine. IMP + H2O <=> Inosine + Orthophosphate (R01126, EC 3.1.3.5). Catalysed by 5'-nucleotidase: MVA48_20810.
3) From the substrate of step 1: AMP => Adenosine. AMP + H2O <=> Adenosine + Orthophosphate (R00183, EC 3.1.3.5). Catalysed by 5'-nucleotidase: MVA48_20810.
4) Adenosine => Inosine. Adenosine + H2O <=> Inosine + Ammonia (R01560, EC 3.5.4.4). Catalysed by adenosine deaminase: MVA48_19685; purine-nucleoside/S-methyl-5'-thioadenosine phosphorylase / adenosine deaminase: pgeF (MVA48_05985).
5) Inosine <=> Hypoxanthine. Inosine + Orthophosphate <=> Hypoxanthine + alpha-D-Ribose 1-phosphate (R01863, EC 2.4.2.1). Catalysed by purine-nucleoside phosphorylase: MVA48_19775; purine-nucleoside/S-methyl-5'-thioadenosine phosphorylase / adenosine deaminase: pgeF.
6) Hypoxanthine => Xanthine. Reaction R01768 or R01769. No gene is listed for this step.
7) Xanthine => Urate. Reaction R02103 or R02107. No gene is listed for this step.

Guanine ribonucleotide degradation, GMP => Urate (module M00959, partly present):
1) GMP => Guanosine. GMP + H2O <=> Guanosine + Orthophosphate (R01227, EC 3.1.3.5). Catalysed by 5'-nucleotidase: MVA48_20810.
2) Guanosine <=> Guanine. Guanosine + Orthophosphate <=> Guanine + alpha-D-Ribose 1-phosphate (R02147, EC 2.4.2.1). Catalysed by purine-nucleoside phosphorylase: MVA48_19775; purine-nucleoside/S-methyl-5'-thioadenosine phosphorylase / adenosine deaminase: pgeF.
3) Guanine => Xanthine. Reaction R01676. No gene is listed for this step.
4) Xanthine => Urate. Reaction R02103 or R02107. No gene is listed for this step.

Further reactions:
  Adenine <=> AMP. AMP + Diphosphate <=> Adenine + 5-Phospho-alpha-D-ribose 1-diphosphate (R00190, EC 2.4.2.7). Catalysed by adenine phosphoribosyltransferase: MVA48_05390.
  Adenine => Hypoxanthine. Adenine + H2O <=> Hypoxanthine + Ammonia (R01244, EC 3.5.4.2). Catalysed by adenine deaminase: MVA48_11265.
  Hypoxanthine => IMP. IMP + Diphosphate <=> Hypoxanthine + 5-Phospho-alpha-D-ribose 1-diphosphate (R01132, EC 2.4.2.8). Catalysed by hypoxanthine phosphoribosyltransferase: hpt (MVA48_12895).
  GMP => IMP. IMP + Ammonia + NADP+ <=> GMP + NADPH + H+ (R01134, EC 1.7.1.7). Catalysed by GMP reductase: MVA48_15115.
  dGTP => Deoxyguanosine. dGTP + H2O <=> Deoxyguanosine + Triphosphate (R01856, EC 3.1.5.1). Catalysed by dGTPase: MVA48_03650.
  dGMP => Deoxyguanosine. dGMP + H2O <=> Deoxyguanosine + Orthophosphate (R01968, EC 3.1.3.5). Catalysed by 5'-nucleotidase: MVA48_20810.
  Deoxyguanosine <=> Guanine. Deoxyguanosine + Orthophosphate <=> Guanine + 2-Deoxy-D-ribose 1-phosphate (R01969, EC 2.4.2.1). Catalysed by purine-nucleoside phosphorylase: MVA48_19775.
  Guanine => GMP. GMP + Diphosphate <=> Guanine + 5-Phospho-alpha-D-ribose 1-diphosphate (R01229, EC 2.4.2.8). Catalysed by hypoxanthine phosphoribosyltransferase: hpt.
  dGMP <=> dGDP. ATP + dGMP <=> ADP + dGDP (R02090, EC 2.7.4.8). Catalysed by guanylate kinase: gmk.
  Cytosine => Uracil. Cytosine + H2O <=> Uracil + Ammonia (R00974, EC 3.5.4.1). Catalysed by cytosine/creatinine deaminase: MVA48_05040; cytosine/creatinine deaminase: MVA48_10665.
  Uracil => UMP. UMP + Diphosphate <=> Uracil + 5-Phospho-alpha-D-ribose 1-diphosphate (R00966, EC 2.4.2.9). Catalysed by uracil phosphoribosyltransferase: upp (MVA48_19735); pyrimidine operon attenuation protein / uracil phosphoribosyltransferase: pyrR (MVA48_05225).
  UMP => Uridine. UMP + H2O <=> Uridine + Orthophosphate (R00963, EC 3.1.3.5). Catalysed by 5'-nucleotidase: MVA48_20810.
  CMP => Cytidine. CMP + H2O <=> Cytidine + Orthophosphate (R00511, EC 3.1.3.5). Catalysed by 5'-nucleotidase: MVA48_20810.
  CMP <=> CDP. ATP + CMP <=> ADP + CDP (R00512, EC 2.7.4.25). Catalysed by CMP/dCMP kinase: cmk (MVA48_04465).
  Cytidine => Uridine. Cytidine + H2O <=> Uridine + Ammonia (R01878, EC 3.5.4.5). Catalysed by cytidine deaminase: MVA48_19655.
  dUMP => Deoxyuridine. dUMP + H2O <=> Deoxyuridine + Orthophosphate (R02102, EC 3.1.3.5). Catalysed by 5'-nucleotidase: MVA48_20810.
  Deoxyuridine => dUMP. ATP + Deoxyuridine <=> ADP + dUMP (R02099, EC 2.7.1.21). Catalysed by thymidine kinase: MVA48_03915.
  dCMP => Deoxycytidine. dCMP + H2O <=> Deoxycytidine + Orthophosphate (R01664, EC 3.1.3.5). Catalysed by 5'-nucleotidase: MVA48_20810.
  dCMP <=> dCDP. ATP + dCMP <=> ADP + dCDP (R01665, EC 2.7.4.25). Catalysed by CMP/dCMP kinase: cmk.
  Deoxycytidine => Deoxyuridine. Deoxycytidine + H2O <=> Deoxyuridine + Ammonia (R02485, EC 3.5.4.5). Catalysed by cytidine deaminase: MVA48_19655.
  dCTP => dUTP. dCTP + H2O <=> dUTP + Ammonia (R02325, EC 3.5.4.13). Catalysed by dCTP deaminase: dcd (MVA48_17680).
  dTMP => Thymidine. dTMP + H2O <=> Thymidine + Orthophosphate (R01569, EC 3.1.3.5). Catalysed by 5'-nucleotidase: MVA48_20810.
  Thymidine => dTMP. ATP + Thymidine <=> ADP + dTMP (R01567, EC 2.7.1.21). Catalysed by thymidine kinase: MVA48_03915.
  Thymidine <=> Thymine. Thymidine + Orthophosphate <=> Thymine + 2-Deoxy-D-ribose 1-phosphate (R01570, EC 2.4.2.4). Catalysed by thymidine phosphorylase: MVA48_19665.
  dTTP => dTMP. dTTP + H2O <=> dTMP + Diphosphate (R11323, EC 3.6.1.-). Catalysed by nucleoside triphosphate pyrophosphatase: MVA48_19875.
  Adenosine <=> AMP. ATP + Adenosine <=> ADP + AMP (R00185, EC 2.7.1.20). Catalysed by adenosine kinase: MVA48_06185.
  Adenosine <=> Adenine. Adenosine + Orthophosphate <=> Adenine + alpha-D-Ribose 1-phosphate (R01561, EC 2.4.2.1). Catalysed by purine-nucleoside phosphorylase: MVA48_19775; purine-nucleoside/S-methyl-5'-thioadenosine phosphorylase / adenosine deaminase: pgeF.
  Xanthine => Xanthosine 5'-phosphate. Xanthosine 5'-phosphate + Diphosphate <=> Xanthine + 5-Phospho-alpha-D-ribose 1-diphosphate (R02142, EC 2.4.2.8). Catalysed by hypoxanthine phosphoribosyltransferase: hpt.
  Xanthosine 5'-phosphate => Xanthosine. Xanthosine 5'-phosphate + H2O <=> Xanthosine + Orthophosphate (R02719, EC 3.1.3.5). Catalysed by 5'-nucleotidase: MVA48_20810.
  Xanthosine <=> Xanthine. Xanthosine + Orthophosphate <=> Xanthine + alpha-D-Ribose 1-phosphate (R02297, EC 2.4.2.1). Catalysed by purine-nucleoside phosphorylase: MVA48_19775.
  UTP => UMP. UTP + H2O <=> UMP + Diphosphate (R00662, EC 3.6.1.-). Catalysed by nucleoside triphosphate pyrophosphatase: MVA48_19875.
  CTP => CMP. CTP + H2O <=> CMP + Diphosphate (R00515, EC 3.6.1.-). Catalysed by nucleoside triphosphate pyrophosphatase: MVA48_19875.
  XTP => Xanthosine 5'-phosphate. XTP + H2O <=> Xanthosine 5'-phosphate + Diphosphate (R02720, EC 3.6.1.66). Catalysed by XTP/dITP diphosphohydrolase: rdgB (MVA48_09450).
  dIDP <=> dITP. ATP + dIDP <=> ADP + dITP (R03530, EC 2.7.4.6). Catalysed by nucleoside-diphosphate kinase: ndk.
  dITP => 2'-Deoxyinosine 5'-phosphate. dITP + H2O <=> 2'-Deoxyinosine 5'-phosphate + Diphosphate (R03531, EC 3.6.1.66). Catalysed by XTP/dITP diphosphohydrolase: rdgB.
  2'-Deoxyinosine 5'-phosphate => Deoxyinosine. 2'-Deoxyinosine 5'-phosphate + H2O <=> Deoxyinosine + Orthophosphate (R12958, EC 3.1.3.5). Catalysed by 5'-nucleotidase: MVA48_20810.
  Deoxyinosine <=> Hypoxanthine. Deoxyinosine + Orthophosphate <=> Hypoxanthine + 2-Deoxy-D-ribose 1-phosphate (R02748, EC 2.4.2.1). Catalysed by purine-nucleoside phosphorylase: MVA48_19775.
  IDP <=> ITP. ATP + IDP <=> ADP + ITP (R00722, EC 2.7.4.6). Catalysed by nucleoside-diphosphate kinase: ndk.
  dAMP <=> dADP. ATP + dAMP <=> ADP + dADP (R01547, EC 2.7.4.3). Catalysed by adenylate kinase: MVA48_19200.
  dAMP => Deoxyadenosine. dAMP + H2O <=> Deoxyadenosine + Orthophosphate (R02088, EC 3.1.3.5). Catalysed by 5'-nucleotidase: MVA48_20810.
  Deoxyadenosine => Deoxyinosine. Deoxyadenosine + H2O <=> Deoxyinosine + Ammonia (R02556, EC 3.5.4.4). Catalysed by adenosine deaminase: MVA48_19685.
  Deoxyadenosine <=> Adenine. Deoxyadenosine + Orthophosphate <=> Adenine + 2-Deoxy-D-ribose 1-phosphate (R02557, EC 2.4.2.1). Catalysed by purine-nucleoside phosphorylase: MVA48_19775.

Modules complete in this genome:
  Adenine ribonucleotide biosynthesis, IMP => ADP,ATP (M00049)
  Guanine ribonucleotide biosynthesis, IMP => GDP,GTP (M00050)
  Pyrimidine ribonucleotide biosynthesis, UMP => UDP/UTP,CDP/CTP (M00052)
